L-ascorbate biosynthesis VI (engineered pathway) in Isoalcanivorax pacificus
Subsystem of Alcanivorax-pacificus (paromita98/RECONSTRUCTION-OF-GENOME-SCALE-METABOLIC-MODEL), a genome-scale metabolic model of Isoalcanivorax pacificus. It holds 12 reactions and 1 gene.

- H2O + L-Arabinono-1,5-lactone => H+ + L-Arabinonate in the cytosol. L-Arabinono-1,5-lactone lactonohydrolase (EC 3.1.1.17), no gene assigned.
- H2O + L-Gulonolactone <=> H+ + Gulonate in the cytosol. L-Gulono-1,4-lactone lactonohydrolase (EC 3.1.1.17), no gene assigned.
- H2O + 2-Oxepanone => H+ + 6-Hydroxyhexanoate in the cytosol. epsilon-Caprolactone lactonohydrolase (EC 3.1.1.17), no gene assigned.
- H2O + Dehydroascorbate => 2,3-Dioxo-L-gulonate in the cytosol. L-Dehydroascorbate lactonohydrolase (EC 3.1.1.17), no gene assigned.
- D-Glucose + Q => Gluconolactone + QH2 in the cytosol. D-glucose:ubiquinone oxidoreductase (EC 1.1.5.2), no gene assigned.
- H2O + Gluconolactone => H+ + GLCN in the cytosol. D-Glucono-1,5-lactone lactonohydrolase (EC 3.1.1.17), no gene assigned.
- H+ + FAD + GLCN => FADH2 + 2-Dehydro-D-gluconate in the cytosol. D-Gluconate:(acceptor) 2-oxidoreductase (EC 1.1.99.3), encoded by NZ_CP004387_1_3918085_3919212.
- NADP + 2-Dehydro-D-gluconate <=> H+ + NADPH + 2,5-diketo-D-gluconate in the cytosol. 2-dehydro-D-gluconate:NADP+ 2-oxidoreductase (EC 1.1.1.274), no gene assigned.
- H+ + NADPH + 2,5-diketo-D-gluconate <=> NADP + 2-Dehydro-L-gulonate in the cytosol. 2-dehydro-L-idonate:NADP+ 5-oxidoreductase (EC 1.1.1.274), no gene assigned.
- NADP + 2-Dehydro-D-galactonate <=> H+ + NADPH + 2,5-diketo-D-gluconate in the cytosol. 2-dehydro-L-idonate:NADP+ 5-oxidoreductase (EC 1.1.1.274), no gene assigned.
- beta-D-Glucose + Q => Gluconolactone + QH2 in the cytosol. D-glucose:ubiquinone oxidoreductase (EC 1.1.5.2), no gene assigned.
- Q + ALPHA-D-GLUCOSE => Gluconolactone + QH2 in the cytosol. D-glucose:ubiquinone oxidoreductase (EC 1.1.5.2), no gene assigned.